AGORA2 Brachyspira pilosicoli B2904: Galactose metabolism
Organism: Brachyspira pilosicoli B2904
5 reactions and 9 genes.

- D-Glucose 1-phosphate + H+ + UTP -> Diphosphate + UDPglucose in the cytosol. UTP-glucose-1-phosphate uridylyltransferase (irreversible) (EC 2.7.7.64, 2.7.7.9), no gene assigned.
- UDPglucose <-> UDP-D-galactose(2-) in the cytosol. UDPglucose 4-Epimerase (EC 5.1.3.2), encoded by g.24488.CDS.97 or g.24488.CDS.205.
- D-galactopyranose 1-phosphate + H+ + UTP <-> Diphosphate + UDP-D-galactose(2-) in the cytosol. Galactose-1-Phosphate Uridylyltransferase (EC 2.7.7.10, 2.7.7.64), encoded by g.24488.CDS.2501 or g.24488.CDS.2435 or g.24488.CDS.1057.
- H2O + Lactose -> D-Galactose + D-glucose in the cytosol. b-galactosidase (EC 3.2.1.23), encoded by (g.24488.CDS.1159 or g.24488.CDS.1242) or (g.24488.CDS.1242 or g.24488.CDS.1159).
- ATP + D-Galactose -> ADP + D-galactopyranose 1-phosphate + H+ in the cytosol. Galactokinase (EC 2.7.1.6), encoded by g.24488.CDS.714 or g.24488.CDS.1165.

Genes: g.24488.CDS.714, g.24488.CDS.1165, g.24488.CDS.2501, g.24488.CDS.2435, g.24488.CDS.1057, g.24488.CDS.1159, g.24488.CDS.1242, g.24488.CDS.97, g.24488.CDS.205